One subsystem of Lactobacillus iners ATCC 55195 (Tjmoutinho/Lactobacillus), a genome-scale metabolic model of Lactobacillus iners ATCC 55195: 5 reactions and 5 genes.
The model file names no subsystems; reactions are grouped by the subsystem or pathway that their identifiers have in BiGG, VMH, KEGG or MetaCyc, so a group may be only a fragment of its pathway.

reaction | equation | compartment | EC | gene rule | PMID
L-Arabinose aldose-ketose-isomerase | L-Arabinose ⇌ L-Ribulose | cytosol | 5.3.1.4 | 888801_._3_._peg_._1117 | -
D-xylose aldose-ketose-isomerase | Xylose ⇌ D-Lyxulose | cytosol | 5.3.1.5 | 888801_._3_._peg_._1113 | -
UTP:alpha-D-glucose-1-phosphate uridylyltransferase | UTP + Glucose-1-phosphate ⇌ PPi + UDP-glucose | cytosol | 2.7.7.9 | 888801_._3_._peg_._1022 | -
rxn05122 | H2O + Digalacturonate ⇌ 2 D-Galacturonate | cytosol | 3.2.1.67 | 888801_._3_._peg_._710 | -
L-xylulose 1-phosphate glycolaldehyde-lyase (glycerone-phosphate-forming) | L-Xylulose 1-phosphate ⇌ Glycerone-phosphate + Glycolaldehyde | cytosol | 4.1.2.19 | 888801_._3_._peg_._1035 | -

Genes: 888801_._3_._peg_._1117, 888801_._3_._peg_._1113, 888801_._3_._peg_._1022, 888801_._3_._peg_._710, 888801_._3_._peg_._1035

Subsystem: Pentose and glucuronate interconversions